EMBL GEMs Roseomonas cervicalis ATCC 49957: Cofactor and Prosthetic Group Biosynthesis
Organism: Roseomonas cervicalis ATCC 49957
125 reactions and 102 genes.
The model file names no subsystems; reactions are grouped by the subsystem or pathway that their identifiers have in BiGG, VMH, KEGG or MetaCyc, so a group may be only a fragment of its pathway.

- Chorismate + L-Glutamine => 4-amino-4-deoxychorismate + L-Glutamate in the cytosol. 4-amino-4-deoxychorismate synthase (EC 2.6.1.85), no gene assigned.
- 4-amino-4-deoxychorismate => 4-Aminobenzoate + H+ + Pyruvate in the cytosol. 4-aminobenzoate synthase (EC 4.1.3.38), encoded by WP_007003590.1.
- 4-Aminobenzoate + 6-hydroxymethyl-dihydropterin pyrophosphate => Dihydropteroate + Diphosphate in the cytosol. Dihydropteroate synthase (EC 2.5.1.15), encoded by WP_007002640.1.
- ATP + Dihydropteroate + L-Glutamate => ADP + 7,8-Dihydrofolate + H+ + Phosphate in the cytosol. Dihydrofolate synthase (EC 6.3.2.17), encoded by WP_007002640.1 or WP_007006172.1.
- 7,8-Dihydrofolate + H+ + NADPH <=> NADP+ + 5,6,7,8-Tetrahydrofolate in the cytosol. Dihydrofolate reductase (EC 1.5.1.3), no gene assigned.
- ATP + L-Cysteine + L-Glutamate => ADP + Gamma-L-Glutamyl-L-cysteine + H+ + Phosphate in the cytosol. Gamma-glutamylcysteine synthetase (EC 6.3.2.2), no gene assigned.
- ATP + Gamma-L-Glutamyl-L-cysteine + Glycine => ADP + Reduced glutathione + H+ + Phosphate in the cytosol. Glutathione synthetase (EC 6.3.2.3), encoded by WP_040614144.1.
- Formaldehyde + Reduced glutathione <=> Hydroxymethylglutathione in the cytosol. Formaldehyde glutathione ligase (spontaneous) (EC 4.4.1.22), spontaneous (no gene).
- Hydroxymethylglutathione + NAD+ <=> S-Formylglutathione + H+ + NADH in the cytosol. Formaldehyde dehydrogenase (EC 1.1.1, 1.1.1.284), encoded by WP_007006086.1.
- S-Formylglutathione + H2O => Formate + Reduced glutathione + H+ in the cytosol. S-Formylglutathione hydralase (EC 3.1.2.12), no gene assigned.
- Oxidized glutathione + H+ + NADPH <=> 2 Reduced glutathione + NADP+ in the cytosol. Glutathione oxidoreductase (EC 1.8.1.7), encoded by WP_007003466.1 or WP_007004668.1.
- ATP + L-Glutamate + TRNA (Glu) => AMP + L-Glutamyl-tRNA(Glu) + Diphosphate in the cytosol. Glutamyl-tRNA synthetase (EC 6.1.1.24), encoded by WP_007001984.1 or WP_007002735.1 or WP_007006192.1.
- L-Glutamyl-tRNA(Glu) + H+ + NADPH => L-Glutamate 1-semialdehyde + NADP+ + TRNA (Glu) in the cytosol. Glutamyl-tRNA reductase (EC 1.2.1.70), no gene assigned.
- L-Glutamate 1-semialdehyde <=> 5-Amino-4-oxopentanoate in the cytosol. Glutamate-1-semialdehyde aminotransferase (EC 5.4.3.8), encoded by WP_007004127.1.
- 2 5-Amino-4-oxopentanoate => H+ + 2 H2O + Porphobilinogen in the cytosol. Porphobilinogen synthase (EC 4.2.1.24), encoded by WP_007004111.1.
- H2O + 4 Porphobilinogen => Hydroxymethylbilane + 4 Ammonium in the cytosol. Hydroxymethylbilane synthase (EC 4.3.1.8), encoded by WP_051014830.1.
- Hydroxymethylbilane => H2O + Uroporphyrinogen III in the cytosol. Uroporphyrinogen-III synthase (EC 4.2.1.75), no gene assigned.
- 2 S-Adenosyl-L-methionine + Uroporphyrinogen III => 2 S-Adenosyl-L-homocysteine + Dihydrosirohydrochlorin + H+ in the cytosol. Uroporphyrinogen methyltransferase (EC 2.1.1.107), encoded by WP_083854632.1.
- Dihydrosirohydrochlorin + NAD+ => H+ + NADH + Sirohydrochlorin in the cytosol. Sirohydrochlorin dehydrogenase (NAD) (EC 1.3.1.76), encoded by WP_083854632.1.
- Fe2+ + Sirohydrochlorin => 3 H+ + Siroheme in the cytosol. Sirohydrochlorin ferrochelatase (EC 4.99.1.4), encoded by WP_083854632.1.
- 4 H+ + Uroporphyrinogen III => 4 CO2 + Coproporphyrinogen III in the cytosol. Uroporphyrinogen decarboxylase (uroporphyrinogen III) (EC 4.1.1.37), encoded by WP_007004816.1.
- Coproporphyrinogen III + 2 H+ + O2 => 2 CO2 + 2 H2O + Protoporphyrinogen IX in the cytosol. Coproporphyrinogen oxidase (O2 required) (EC 1.3.3.3), encoded by WP_007003320.1.
- 1.5 O2 + Protoporphyrinogen IX => 3 H2O + Protoporphyrin in the cytosol. Protoporphyrinogen oxidase (aerobic) (EC 1.3.3.4), encoded by WP_007004249.1 or WP_040613419.1.
- Fe2+ + Protoporphyrin => 2 H+ + Protoheme in the cytosol. Ferrochelatase (EC 4.99.1.1), encoded by WP_007004739.1 or WP_007005884.1.
- Farnesyl diphosphate + H2O + Protoheme => Heme O + Diphosphate in the cytosol. Heme O synthase (EC 2.5.1.-), encoded by WP_007002971.1.
- 2 S-Adenosyl-L-methionine + Coproporphyrinogen III => 2 CO2 + 2 5'-Deoxyadenosine + 2 L-Methionine + Protoporphyrinogen IX in the cytosol. Oxygen Independent coproporphyrinogen-III oxidase (EC 1.3.99.22), encoded by WP_007003442.1 or WP_040612538.1.
- 5'-Deoxyadenosine + H2O => 5'-deoxyribose + Adenine in the cytosol. 5'-deoxyadenosine nuclosidase, no gene assigned.
- L-Glutamate + 2-Oxo-3-hydroxy-4-phosphobutanoate <=> 2-Oxoglutarate + O-Phospho-4-hydroxy-L-threonine in the cytosol. O-Phospho-4-hydroxy-L-threonine:2-oxoglutarate aminotransferase (EC 2.6.1.52), no gene assigned.
- H2O + O-Phospho-4-hydroxy-L-threonine => 4-Hydroxy-L-threonine + Phosphate in the cytosol. 4-Hydroxy-L-threonine synthase (EC 4.2.3.1), encoded by WP_007003549.1 or WP_007003847.1.
- 1-deoxy-D-xylulose 5-phosphate + NAD+ + O-Phospho-4-hydroxy-L-threonine => CO2 + H+ + 2 H2O + NADH + Pyridoxine 5'-phosphate + Phosphate in the cytosol. Pyridoxine 5'-phosphate synthase, encoded by WP_007005597.1 and WP_007005598.1.
- O2 + Pyridoxine 5'-phosphate => Hydrogen peroxide + Pyridoxal 5'-phosphate in the cytosol. Pyridoxine 5'-phosphate oxidase (EC 1.4.3.5), encoded by WP_007004953.1.
- D-Alanine + Pyridoxal 5'-phosphate => Pyridoxamine 5'-phosphate + Pyruvate in the cytosol. D-alanine transaminase, encoded by WP_007001995.1 or (WP_007001995.1 and WP_007004115.1).
- H2O + Pyridoxamine 5'-phosphate => Phosphate + Pyridoxamine in the cytosol. Hypothetical enyme (EC 3.1.3.74), encoded by WP_007003634.1.
- ATP + Pyridoxamine => ADP + H+ + Pyridoxamine 5'-phosphate in the cytosol. Pyridoxamine kinase (EC 2.7.1.35), encoded by WP_007004149.1.
- H2O + O2 + Pyridoxamine 5'-phosphate => Hydrogen peroxide + Ammonium + Pyridoxal 5'-phosphate in the cytosol. Pyridoxamine 5'-phosphate oxidase (EC 1.4.3.5), encoded by WP_007004953.1.
- L-Alanine + Pyridoxal 5'-phosphate => Pyridoxamine 5'-phosphate + Pyruvate in the cytosol. Alanine transaminase, encoded by WP_007001995.1 or (WP_007001995.1 and WP_007004115.1).
- H2O + Pyridoxal 5'-phosphate => Phosphate + Pyridoxal in the cytosol. Pyridoxal 5-phosphate phosphatase (EC 3.1.3.74), encoded by WP_007003634.1 or WP_007004149.1.
- ATP + Pyridoxal => ADP + H+ + Pyridoxal 5'-phosphate in the cytosol. Pyridoxal kinase (EC 2.7.1.35), encoded by WP_007004149.1.
- H2O + Pyridoxine 5'-phosphate => Phosphate + Pyridoxine in the cytosol. Pyridoxine 5-phosphate phosphatase (EC 3.1.3.74), encoded by WP_007003634.1 or WP_007004149.1.
- ATP + Pyridoxine => ADP + H+ + Pyridoxine 5'-phosphate in the cytosol. Pyridoxine kinase (EC 2.7.1.35), encoded by WP_007004149.1.
- 2-Demethylmenaquinol 8 + S-Adenosyl-L-methionine => S-Adenosyl-L-homocysteine + H+ + Menaquinol 8 in the cytosol. S-adenosylmethione:2-demthylmenaquinole methyltransferase (menaquinone 8) (EC 2.1.1.163), encoded by WP_007002975.1 or WP_007004285.1 or WP_007004310.1.
- L-Aspartate + Ubiquinone-8 => H+ + Iminoaspartate + Ubiquinol-8 in the cytosol. L-aspartate oxidase, encoded by WP_007005504.1.
- Dihydroxyacetone phosphate + Iminoaspartate => 2 H2O + Phosphate + Quinolinate in the cytosol. Quinolinate synthase (EC 2.5.1.72), no gene assigned.
- 2 H+ + 5-Phospho-alpha-D-ribose 1-diphosphate + Quinolinate => CO2 + Nicotinate D-ribonucleotide + Diphosphate in the cytosol. Nicotinate-nucleotide diphosphorylase (carboxylating) (EC 2.4.2.19), no gene assigned.
- L-Aspartate + Fumarate => H+ + Iminoaspartate + Succinate in the cytosol. L-aspartate oxidase (EC 1.5.99), encoded by WP_007004676.1 or WP_007005504.1.
- L-Aspartate + O2 => H+ + Hydrogen peroxide + Iminoaspartate in the cytosol. L-aspartate oxidase (EC 1.4.3.16), encoded by WP_007005504.1.
- Chorismate => 4-Hydroxybenzoate + Pyruvate in the cytosol. Chorismate pyruvate lyase (EC 4.1.3.40), encoded by WP_083854651.1.
- GTP + H2O => Cyclic pyranopterin monophosphate + Diphosphate in the cytosol. Cyclic pyranopterin monophosphate synthase (EC 4.1.99.18), encoded by WP_007001987.1 and WP_007003080.1.
- Cyclic pyranopterin monophosphate + Cu2+ + 2 MoaD Protein with thiocarboxylate => 5 H+ + 2 MoaD Protein with carboxylate + Molybdopterin in the cytosol. Molybdopterin synthase, encoded by WP_007006239.1 and WP_007006240.1.
- ATP + H+ + MoaD Protein with carboxylate => MoaD Protein with bound AMP + Diphosphate in the cytosol. Molybdopterin synthase sulfurylase, no gene assigned.
- IscS with bound sulfur + MoaD Protein with bound AMP + NADH => AMP + IscS sulfur acceptor protein + MoaD Protein with thiocarboxylate + NAD+ in the cytosol. MoaD sulfuration (nadh, assumed), encoded by WP_007002324.1 and WP_007006240.1.
- L-Cysteine + IscS sulfur acceptor protein => L-Alanine + IscS with bound sulfur in the cytosol. ISC Cysteine desulfuration, encoded by WP_007002324.1.
- ATP + Dehydroglycine + 1-deoxy-D-xylulose 5-phosphate + H+ + IscS with bound sulfur + NADPH => 4-Methyl-5-(2-phosphoethyl)-thiazole + AMP + CO2 + 2 H2O + IscS sulfur acceptor protein + NADP+ + Diphosphate in the cytosol. Thiazole phosphate synthesis, no gene assigned.
- 2-Methyl-4-amino-5-hydroxymethylpyrimidine diphosphate + 4-Methyl-5-(2-phosphoethyl)-thiazole + H+ => Diphosphate + Thiamin monophosphate in the cytosol. Thiamine-phosphate diphosphorylase (EC 2.5.1.3), encoded by WP_007002638.1.
- ATP + Thiamin monophosphate => ADP + Thiamine diphosphate in the cytosol. Thiamine-phosphate kinase (EC 2.7.4.16), encoded by WP_007004122.1.
- H2O + Thiamine diphosphate => H+ + Phosphate + Thiamin monophosphate in the cytosol. Thiamin pyrophosphatase (EC 3.6.1.15), encoded by WP_007002181.1.
- ATP + H+ + Molybdopterin => Adenylated molybdopterin + Diphosphate in the cytosol. Molybdopterin adenylyltransferase (EC 2.7.7.75), encoded by WP_007003478.1.
- Molybdenum cofactor + Adenylated molybdopterin => AMP + Bis-molybdenum cofactor + Cu2+ in the cytosol. Bis-molybdenum cofactor synthase, encoded by WP_007001986.1 or WP_007004977.1.
- Bis-molybdenum cofactor + GTP + H+ => Bis-molybdopterin mono-guanine dinucleotide + Diphosphate in the cytosol. Bis-molybdopterin guanine dinucleotide synthase (single GDP), encoded by WP_007004376.1 or (WP_007004376.1 and WP_007004976.1).
- Bis-molybdopterin mono-guanine dinucleotide + GTP + H+ => Bis-molybdopterin guanine dinucleotide + Diphosphate in the cytosol. Bis-molybdopterin guanine dinucleotide synthase, encoded by WP_007004376.1 or (WP_007004376.1 and WP_007004976.1).
- 2 H+ + Molybdate + Adenylated molybdopterin => AMP + Cu2+ + H2O + Molybdenum cofactor in the cytosol. Molybdenum cofactor synthase, encoded by WP_007001986.1 or WP_007004977.1.
- D-Ribulose 5-phosphate => 3,4-dihydroxy-2-butanone 4-phosphate + Formate + H+ in the cytosol. 3,4-Dihydroxy-2-butanone-4-phosphate synthase (EC 4.1.99.12), encoded by WP_007004119.1 or WP_051014833.1.
- 4-(1-D-Ribitylamino)-5-aminouracil + 3,4-dihydroxy-2-butanone 4-phosphate => 6,7-Dimethyl-8-(1-D-ribityl)lumazine + 2 H2O + Phosphate in the cytosol. Riboflavin synthase (EC 2.5.1.78), encoded by WP_007004120.1 or (WP_007004118.1 and WP_007004120.1).
- 2 6,7-Dimethyl-8-(1-D-ribityl)lumazine => 4-(1-D-Ribitylamino)-5-aminouracil + Riboflavin in the cytosol. Riboflavin synthase (EC 2.5.1.9), encoded by WP_007004118.1 or WP_007004120.1 or (WP_007004118.1 and WP_007004120.1).
- ATP + Riboflavin => ADP + FMN + H+ in the cytosol. Riboflavin kinase (EC 2.7.1.26), encoded by WP_007003545.1 or WP_007004738.1.
- ATP + FMN + H+ => FAD + Diphosphate in the cytosol. FMN adenylyltransferase (EC 2.7.7.2), encoded by WP_007003545.1.
- FMN + H+ + NADH => Reduced FMN + NAD+ in the cytosol. FMN reductase (EC 1.5.1.42), encoded by WP_007003438.1.
- H+ + O-Succinylbenzoyl-CoA => 1,4-dihydroxy-2-napthoyl-CoA + H2O in the cytosol. 1,4-dihydroxy-2-napthoyl-CoA synthase, no gene assigned.
- 1,4-dihydroxy-2-napthoyl-CoA + H2O => CoA + 1,4-Dihydroxy-2-naphthoate + H+ in the cytosol. 1,4-dihydroxy-2-napthoyl-CoA thioesterase, encoded by WP_007002647.1.
- 1,4-Dihydroxy-2-naphthoate + All-trans-Octaprenyl diphosphate => 2-Demethylmenaquinone 8 + CO2 + H+ + Diphosphate in the cytosol. 1,4-dihydroxy-2-naphthoate octaprenyltransferase, no gene assigned.
- 2-Demethylmenaquinone 8 + S-Adenosyl-L-methionine => S-Adenosyl-L-homocysteine + H+ + Menaquinone 8 in the cytosol. S-adenosylmethione:2-demethylmenaquinone methyltransferase, encoded by WP_007002179.1 or WP_007004310.1.
- L-Aspartate + Menaquinone 8 => H+ + Iminoaspartate + Menaquinol 8 in the cytosol. L-aspartate oxidase, encoded by WP_007005504.1.
- ATP + 1-deoxy-D-xylulose => ADP + 1-deoxy-D-xylulose 5-phosphate + H+ in the cytosol. 1-Deoxy-D-xylulose kinase (EC 2.7.1), no gene assigned.
- 1-deoxy-D-xylulose 5-phosphate + H+ + NADPH => 2-C-methyl-D-erythritol 4-phosphate + NADP+ in the cytosol. 1-deoxy-D-xylulose reductoisomerase (EC 1.1.1.267), encoded by WP_007006469.1.
- 2-C-methyl-D-erythritol 4-phosphate + CTP + H+ => 4-(cytidine 5'-diphospho)-2-C-methyl-D-erythritol + Diphosphate in the cytosol. 2-C-methyl-D-erythritol 4-phosphate cytidylyltransferase (EC 2.7.7.60), no gene assigned.
- 4-(cytidine 5'-diphospho)-2-C-methyl-D-erythritol + ATP => 2-phospho-4-(cytidine 5'-diphospho)-2-C-methyl-D-erythritol + ADP + H+ in the cytosol. 4-(cytidine 5'-diphospho)-2-C-methyl-D-erythritol kinase (EC 2.7.1.148), no gene assigned.
- 2-phospho-4-(cytidine 5'-diphospho)-2-C-methyl-D-erythritol => 2-C-methyl-D-erythritol 2,4-cyclodiphosphate + CMP in the cytosol. 2-C-methyl-D-erythritol 2,4-cyclodiphosphate synthase (EC 4.6.1.12), encoded by WP_007002229.1.
- 2-C-methyl-D-erythritol 2,4-cyclodiphosphate + NADH => 1-hydroxy-2-methyl-2-(E)-butenyl 4-diphosphate + H2O + NAD+ in the cytosol. 2C-methyl-D-erythritol 2,4 cyclodiphosphate dehydratase, encoded by WP_007004194.1.
- H+ + 1-hydroxy-2-methyl-2-(E)-butenyl 4-diphosphate + NADH => Dimethylallyl diphosphate + H2O + NAD+ in the cytosol. 1-hydroxy-2-methyl-2-(E)-butenyl 4-diphosphate reductase (dmpp) (EC 1.17.1.2), encoded by WP_007003193.1 or WP_007004822.1.
- Dimethylallyl diphosphate + Isopentenyl diphosphate => Geranyl diphosphate + Diphosphate in the cytosol. Dimethylallyltranstransferase (EC 2.5.1.1), encoded by WP_007002353.1 or WP_007004945.1.
- Geranyl diphosphate + Isopentenyl diphosphate => Farnesyl diphosphate + Diphosphate in the cytosol. Geranyltranstransferase (EC 2.5.1.10), encoded by WP_007002353.1 or WP_007004945.1 or WP_007006569.1.
- Farnesyl diphosphate + 5 Isopentenyl diphosphate => All-trans-Octaprenyl diphosphate + 5 Diphosphate in the cytosol. Octaprenyl pyrophosphate synthase (EC 2.5.1.90), encoded by WP_007002353.1.
- Farnesyl diphosphate + 8 Isopentenyl diphosphate => 8 Diphosphate + Undecaprenyl diphosphate in the cytosol. Undecaprenyl diphosphate synthase (EC 2.5.1, 2.5.1.31, 2.5.1.), encoded by WP_040612284.1.
- Isopentenyl diphosphate <=> Dimethylallyl diphosphate in the cytosol. Isopentenyl-diphosphate D-isomerase (EC 5.3.3.2), encoded by WP_085980158.1.
- H+ + 1-hydroxy-2-methyl-2-(E)-butenyl 4-diphosphate + NADH => H2O + Isopentenyl diphosphate + NAD+ in the cytosol. 1-hydroxy-2-methyl-2-(E)-butenyl 4-diphosphate reductase (ipdp) (EC 1.17.1.2), encoded by WP_007003193.1 or WP_007004822.1.
- D-Erythrose 4-phosphate + H2O + NAD+ <=> 4-Phospho-D-erythronate + 2 H+ + NADH in the cytosol. Erythrose 4-phosphate dehydrogenase (EC 1.2.1.72), encoded by WP_007002047.1.
- 4-Phospho-D-erythronate + NAD+ <=> H+ + NADH + 2-Oxo-3-hydroxy-4-phosphobutanoate in the cytosol. Erythronate 4-phosphate (4per) dehydrogenase (EC 1.1.1.290), no gene assigned.
- ATP + GDP => AMP + H+ + Guanosine 3',5'-bis(diphosphate) in the cytosol. GDP diphosphokinase (EC 2.7.6.5), encoded by WP_083854461.1.
- H2O + Guanosine 3',5'-bis(diphosphate) => GDP + Diphosphate in the cytosol. Guanosine-3',5'-bis(diphosphate) 3'-diphosphatase (EC 3.1.7.2), encoded by WP_083854461.1.
- Reduced glutathione + H2O => Cys-Gly + L-Glutamate in the periplasm. Glutathione hydralase (periplasmic) (EC 3.4.19, 3.4.19.13), encoded by WP_007002921.1 or WP_007003276.1.
- GTP + H2O => 2-Amino-4-hydroxy-6-(erythro-1,2,3-trihydroxypropyl)dihydropteridine triphosphate + Formate + H+ in the cytosol. GTP cyclohydrolase I (EC 3.5.4.16), encoded by WP_007002851.1 or WP_085980155.1.
- 2-Amino-4-hydroxy-6-(erythro-1,2,3-trihydroxypropyl)dihydropteridine triphosphate + H2O => Dihydroneopterin monophosphate + H+ + Diphosphate in the cytosol. Dihydroneopterin triphosphate pyrophosphatase (EC 3.6.1.67), encoded by WP_007002347.1 or WP_007003852.1 or WP_007003966.1 or WP_007006266.1.
- Dihydroneopterin monophosphate + H2O => Dihydroneopterin + Phosphate in the cytosol. Dihydroneopterin monophosphate dephosphorylase (EC 3.6.1.-), encoded by WP_007002167.1 or WP_007002347.1 or WP_007003852.1.
- Dihydroneopterin <=> 6-hydroxymethyl dihydropterin + Glycolaldehyde in the cytosol. Dihydroneopterin aldolase reversible (EC 4.1.2.25), encoded by WP_007001940.1 or WP_007003836.1.
- 6-hydroxymethyl dihydropterin + ATP => 6-hydroxymethyl-dihydropterin pyrophosphate + AMP + H+ in the cytosol. 6-hydroxymethyl-dihydropterin pyrophosphokinase (EC 2.7.6.3), encoded by WP_007002598.1.
- GTP + 3 H2O => 2,5-Diamino-6-(ribosylamino)-4-(3H)-pyrimidinone 5'-phosphate + Formate + 2 H+ + Diphosphate in the cytosol. GTP cyclohydrolase II (25drapp) (EC 3.5.4.25), encoded by WP_007004119.1 or WP_051014833.1.
- 2,5-Diamino-6-(ribosylamino)-4-(3H)-pyrimidinone 5'-phosphate + H+ + H2O => 5-Amino-6-(5'-phosphoribosylamino)uracil + Ammonium in the cytosol. Diaminohydroxyphosphoribosylaminopryrimidine deaminase (25drapp) (EC 3.5.4.26), encoded by WP_007006577.1.
- 5-Amino-6-(5'-phosphoribosylamino)uracil + H+ + NADPH => 5-Amino-6-(5'-phosphoribitylamino)uracil + NADP+ in the cytosol. 5-amino-6-(5-phosphoribosylamino)uracil reductase (EC 1.1.1.193), encoded by WP_007006577.1.
- 5-Amino-6-(5'-phosphoribitylamino)uracil + H2O => 4-(1-D-Ribitylamino)-5-aminouracil + Phosphate in the cytosol. Pyrimidine phosphatase (EC 3.1.3.-), no gene assigned.
- ATP + GTP => AMP + Guanosine 3'-diphosphate 5'-triphosphate + H+ in the cytosol. GTP diphosphokinase (EC 2.7.6.5), encoded by WP_083854461.1.
- Guanosine 3'-diphosphate 5'-triphosphate + H2O => GTP + Diphosphate in the cytosol. Guanosine 3'-diphosphate 5'-triphosphate 3'-diphosphatase (EC 3.1.7.2), encoded by WP_083854461.1.
- 4-Methyl-5-(2-hydroxyethyl)-thiazole + ATP => 4-Methyl-5-(2-phosphoethyl)-thiazole + ADP + H+ in the cytosol. Hydroxyethylthiazole kinase (EC 2.7.1.50), no gene assigned.
- 4-Amino-5-hydroxymethyl-2-methylpyrimidine + ATP => 4-Amino-2-methyl-5-phosphomethylpyrimidine + ADP + H+ in the cytosol. Hydroxymethylpyrimidine kinase (ATP) (EC 2.7.1.49), encoded by WP_007002638.1 or WP_007004149.1.
- 4-Amino-2-methyl-5-phosphomethylpyrimidine + ATP => 2-Methyl-4-amino-5-hydroxymethylpyrimidine diphosphate + ADP in the cytosol. Phosphomethylpyrimidine kinase (EC 2.7.4.7), encoded by WP_007002638.1.
- 2-Methyl-4-amino-5-hydroxymethylpyrimidine diphosphate + H2O => 4-Amino-2-methyl-5-phosphomethylpyrimidine + H+ + Phosphate in the cytosol. 2-Methyl-4-amino-5-hydroxymethylpyrimidine diphosphatase, encoded by WP_007002181.1.
- Chorismate <=> Isochorismate in the cytosol. Isochorismate synthase (EC 5.4.4.2), no gene assigned.
- H2O + Isochorismate => 2,3-Dihydro-2,3-dihydroxybenzoate + Pyruvate in the cytosol. Isochorismatase (EC 3.3.2.1), encoded by WP_007004636.1.
- 2,3-Dihydro-2,3-dihydroxybenzoate + NAD+ <=> 2,3-Dihydroxybenzoate + H+ + NADH in the cytosol. 2,3-dihydro-2,3-dihydroxybenzoate dehydrogenase (EC 1.3.1.28), encoded by WP_007005367.1.
- 2,3-Dihydroxybenzoate + ATP + H+ => (2,3-Dihydroxybenzoyl)adenylate + Diphosphate in the cytosol. 2,3-dihydroxybenzoate adenylate synthase (EC 2.7.7.58), encoded by WP_007004635.1.
- 3 (2,3-Dihydroxybenzoyl)adenylate + 3 L-seryl-AMP => 6 AMP + Enterochelin + 6 H+ in the cytosol. Enterochelin synthase, no gene assigned.
- 3-Methyl-2-oxobutanoate + H2O + 5,10-Methylenetetrahydrofolate => 2-Dehydropantoate + 5,6,7,8-Tetrahydrofolate in the cytosol. 3-methyl-2-oxobutanoate hydroxymethyltransferase (EC 2.1.2.11), no gene assigned.
- 2-Dehydropantoate + H+ + NADPH => NADP+ + (R)-Pantoate in the cytosol. 2-dehydropantoate 2-reductase (EC 1.1.1.169), encoded by WP_007002740.1.
- Beta-Alanine + ATP + (R)-Pantoate => AMP + H+ + (R)-Pantothenate + Diphosphate in the cytosol. Pantothenate synthase (EC 6.3.2.1), encoded by WP_040611831.1.
- ATP + (R)-Pantothenate => D-4'-Phosphopantothenate + ADP + H+ in the cytosol. Pantothenate kinase (EC 2.7.1.33), encoded by WP_007002782.1 or WP_007004327.1.
- H2O + NAD+ => AMP + 2 H+ + NMN in the cytosol. NAD diphosphatase (EC 3.6.1.9), encoded by WP_007004026.1 or WP_007004861.1.
- ATP + H+ + NMN => NAD+ + Diphosphate in the cytosol. Nicotinamide-nucleotide adenylyltransferase (EC 2.7.7.18), encoded by WP_007002181.1.
- ATP + NAD+ => ADP + H+ + NADP+ in the cytosol. NAD kinase (EC 2.7.1.23), encoded by WP_007004428.1.
- H2O + NAD+ => ADPribose + H+ + Nicotinamide in the cytosol. NAD nucleosidase (EC 3.5.1.-), no gene assigned.
- H2O + Nicotinamide => Nicotinate + Ammonium in the cytosol. Nicotinamidase (EC 3.5.1.19), encoded by WP_007003038.1 or WP_007004677.1 or WP_007005059.1.
- N-((R)-4-Phosphopantothenoyl)-L-cysteine + H+ => CO2 + Pantetheine 4'-phosphate in the cytosol. Phosphopantothenoylcysteine decarboxylase (EC 4.1.1.36), encoded by WP_007004309.1.
- ATP + H+ + Pantetheine 4'-phosphate => Dephospho-CoA + Diphosphate in the cytosol. Pantetheine-phosphate adenylyltransferase (EC 2.7.7.3), encoded by WP_007002074.1.
- ATP + Dephospho-CoA => ADP + CoA + H+ in the cytosol. Dephospho-CoA kinase (EC 2.7.1.24), no gene assigned.
- ATP + N Ribosylnicotinamide C11H15N2O5 => ADP + H+ + NMN in the cytosol. Ribosylnicotinamide kinase (EC 2.7.1.22), encoded by WP_007005577.1.
- ATP + H+ + L-Serine <=> Diphosphate + L-seryl-AMP in the cytosol. (L-seryl)adenylate synthase, no gene assigned.
- S-Adenosyl-L-methionine + NADPH + L-Tyrosine => P-Cresol + 5'-Deoxyadenosine + Dehydroglycine + H+ + L-Methionine + NADP+ in the cytosol. Tyrosine lyase (EC 4.1.99.19), encoded by WP_007004444.1.